Pathway: Fatty acid metabolism - Aquarana catesbeiana (American bullfrog) (part 1 of 2)
KEGG pathway acat01212
Organism: Aquarana catesbeiana (American bullfrog) (Eukaryotes > Animals > Amphibians > Anura)
Derived from the reference map by orthology, which does not show that the pathway is active here.
Class: Pathway map

[Fatty acid biosynthesis, elongation (module M00083, complete in this genome)]
1) Acetyl-[acyl-carrier protein] + Malonyl-[acyl-carrier protein] => Acetoacetyl-[acp]. Acetyl-[acyl-carrier protein] + Malonyl-[acyl-carrier protein] <=> Acetoacetyl-[acp] + CO2 + Acyl-carrier protein (R04355, EC 2.3.1.179, 2.3.1.85). Catalysed by fatty acid synthase, animal type: FASN (141113531); 3-oxoacyl-[acyl-carrier-protein] synthase II: OXSM (141144501).
2) Acetoacetyl-[acp] => (3R)-3-Hydroxybutanoyl-[acyl-carrier protein]. (3R)-3-Hydroxybutanoyl-[acyl-carrier protein] + NADP+ <=> Acetoacetyl-[acp] + NADPH + H+ (R04533, EC 2.3.1.85, 1.1.1.-). Catalysed by fatty acid synthase, animal type: FASN; carbonyl reductase 4 / 3-oxoacyl-[acyl-carrier protein] reductase beta subunit: CBR4 (141113217).
3) (3R)-3-Hydroxybutanoyl-[acyl-carrier protein] => But-2-enoyl-[acyl-carrier protein]. (3R)-3-Hydroxybutanoyl-[acyl-carrier protein] <=> But-2-enoyl-[acyl-carrier protein] + H2O (R04428, EC 2.3.1.85, 4.2.1.-). Catalysed by fatty acid synthase, animal type: FASN; 3-hydroxyacyl-thioester dehydratase, animal type: RPP14 (141103056).
4) But-2-enoyl-[acyl-carrier protein] => Butyryl-[acp]. Butyryl-[acp] + NADP+ <=> But-2-enoyl-[acyl-carrier protein] + NADPH + H+ (R04430, EC 2.3.1.85, 1.3.1.-). Catalysed by fatty acid synthase, animal type: FASN; mitochondrial enoyl-[acyl-carrier protein] reductase / trans-2-enoyl-CoA reductase: MECR (141128329), 141140271.
5) Butyryl-[acp] + Malonyl-[acyl-carrier protein] => 3-Oxohexanoyl-[acp]. Butyryl-[acp] + Malonyl-[acyl-carrier protein] <=> 3-Oxohexanoyl-[acp] + CO2 + Acyl-carrier protein (R04952, EC 2.3.1.179, 2.3.1.85). Catalysed by fatty acid synthase, animal type: FASN; 3-oxoacyl-[acyl-carrier-protein] synthase II: OXSM.
6) 3-Oxohexanoyl-[acp] => (3R)-3-Hydroxyhexanoyl-[acyl-carrier protein]. (3R)-3-Hydroxyhexanoyl-[acyl-carrier protein] + NADP+ <=> 3-Oxohexanoyl-[acp] + NADPH + H+ (R04953, EC 2.3.1.85, 1.1.1.-). Catalysed by fatty acid synthase, animal type: FASN; carbonyl reductase 4 / 3-oxoacyl-[acyl-carrier protein] reductase beta subunit: CBR4.
7) (3R)-3-Hydroxyhexanoyl-[acyl-carrier protein] => trans-Hex-2-enoyl-[acp]. (3R)-3-Hydroxyhexanoyl-[acyl-carrier protein] <=> trans-Hex-2-enoyl-[acp] + H2O (R04954, EC 2.3.1.85, 4.2.1.-). Catalysed by fatty acid synthase, animal type: FASN; 3-hydroxyacyl-thioester dehydratase, animal type: RPP14.
8) trans-Hex-2-enoyl-[acp] => Hexanoyl-[acp]. Hexanoyl-[acp] + NADP+ <=> trans-Hex-2-enoyl-[acp] + NADPH + H+ (R04956, EC 2.3.1.85, 1.3.1.-). Catalysed by fatty acid synthase, animal type: FASN; mitochondrial enoyl-[acyl-carrier protein] reductase / trans-2-enoyl-CoA reductase: MECR, 141140271.
9) Hexanoyl-[acp] + Malonyl-[acyl-carrier protein] => 3-Oxooctanoyl-[acp]. Hexanoyl-[acp] + Malonyl-[acyl-carrier protein] <=> 3-Oxooctanoyl-[acp] + CO2 + Acyl-carrier protein (R04957, EC 2.3.1.179, 2.3.1.85). Catalysed by fatty acid synthase, animal type: FASN; 3-oxoacyl-[acyl-carrier-protein] synthase II: OXSM.
10) 3-Oxooctanoyl-[acp] => (3R)-3-Hydroxyoctanoyl-[acyl-carrier protein]. (3R)-3-Hydroxyoctanoyl-[acyl-carrier protein] + NADP+ <=> 3-Oxooctanoyl-[acp] + NADPH + H+ (R04536, EC 2.3.1.85, 1.1.1.-). Catalysed by fatty acid synthase, animal type: FASN; carbonyl reductase 4 / 3-oxoacyl-[acyl-carrier protein] reductase beta subunit: CBR4.
11) (3R)-3-Hydroxyoctanoyl-[acyl-carrier protein] => trans-Oct-2-enoyl-[acp]. (3R)-3-Hydroxyoctanoyl-[acyl-carrier protein] <=> trans-Oct-2-enoyl-[acp] + H2O (R04537, EC 2.3.1.85, 4.2.1.-). Catalysed by fatty acid synthase, animal type: FASN; 3-hydroxyacyl-thioester dehydratase, animal type: RPP14.
12) trans-Oct-2-enoyl-[acp] => Octanoyl-[acp]. Octanoyl-[acp] + NADP+ <=> trans-Oct-2-enoyl-[acp] + NADPH + H+ (R04959, EC 2.3.1.85, 1.3.1.-). Catalysed by fatty acid synthase, animal type: FASN; mitochondrial enoyl-[acyl-carrier protein] reductase / trans-2-enoyl-CoA reductase: MECR, 141140271.
13) Octanoyl-[acp] + Malonyl-[acyl-carrier protein] => 3-Oxodecanoyl-[acp]. Octanoyl-[acp] + Malonyl-[acyl-carrier protein] <=> 3-Oxodecanoyl-[acp] + CO2 + Acyl-carrier protein (R04960, EC 2.3.1.179, 2.3.1.85). Catalysed by fatty acid synthase, animal type: FASN; 3-oxoacyl-[acyl-carrier-protein] synthase II: OXSM.
14) 3-Oxodecanoyl-[acp] => (3R)-3-Hydroxydecanoyl-[acyl-carrier protein]. (3R)-3-Hydroxydecanoyl-[acyl-carrier protein] + NADP+ <=> 3-Oxodecanoyl-[acp] + NADPH (R04534, EC 2.3.1.85, 1.1.1.-). Catalysed by fatty acid synthase, animal type: FASN; carbonyl reductase 4 / 3-oxoacyl-[acyl-carrier protein] reductase beta subunit: CBR4.
15) (3R)-3-Hydroxydecanoyl-[acyl-carrier protein] => trans-Dec-2-enoyl-[acp]. (3R)-3-Hydroxydecanoyl-[acyl-carrier protein] <=> trans-Dec-2-enoyl-[acp] + H2O (R04535, EC 2.3.1.85, 4.2.1.-). Catalysed by fatty acid synthase, animal type: FASN; 3-hydroxyacyl-thioester dehydratase, animal type: RPP14.
16) trans-Dec-2-enoyl-[acp] => Decanoyl-[acp]. Decanoyl-[acp] + NADP+ <=> trans-Dec-2-enoyl-[acp] + NADPH + H+ (R04962, EC 2.3.1.85, 1.3.1.-). Catalysed by fatty acid synthase, animal type: FASN; mitochondrial enoyl-[acyl-carrier protein] reductase / trans-2-enoyl-CoA reductase: MECR, 141140271.
17) Decanoyl-[acp] + Malonyl-[acyl-carrier protein] => 3-Oxododecanoyl-[acp]. Decanoyl-[acp] + Malonyl-[acyl-carrier protein] <=> 3-Oxododecanoyl-[acp] + CO2 + Acyl-carrier protein (R04963, EC 2.3.1.179, 2.3.1.85). Catalysed by fatty acid synthase, animal type: FASN; 3-oxoacyl-[acyl-carrier-protein] synthase II: OXSM.
18) 3-Oxododecanoyl-[acp] => (3R)-3-Hydroxydodecanoyl-[acyl-carrier protein]. (3R)-3-Hydroxydodecanoyl-[acyl-carrier protein] + NADP+ <=> 3-Oxododecanoyl-[acp] + NADPH + H+ (R04964, EC 2.3.1.85, 1.1.1.-). Catalysed by fatty acid synthase, animal type: FASN; carbonyl reductase 4 / 3-oxoacyl-[acyl-carrier protein] reductase beta subunit: CBR4.
19) (3R)-3-Hydroxydodecanoyl-[acyl-carrier protein] => trans-Dodec-2-enoyl-[acp]. (3R)-3-Hydroxydodecanoyl-[acyl-carrier protein] <=> trans-Dodec-2-enoyl-[acp] + H2O (R04965, EC 2.3.1.85, 4.2.1.-). Catalysed by fatty acid synthase, animal type: FASN; 3-hydroxyacyl-thioester dehydratase, animal type: RPP14.
20) trans-Dodec-2-enoyl-[acp] => Dodecanoyl-[acyl-carrier protein]. Dodecanoyl-[acyl-carrier protein] + NADP+ <=> trans-Dodec-2-enoyl-[acp] + NADPH + H+ (R04725, EC 2.3.1.85, 1.3.1.-). Catalysed by fatty acid synthase, animal type: FASN; mitochondrial enoyl-[acyl-carrier protein] reductase / trans-2-enoyl-CoA reductase: MECR, 141140271.
21) Dodecanoyl-[acyl-carrier protein] + Malonyl-[acyl-carrier protein] => 3-Oxotetradecanoyl-[acp]. Dodecanoyl-[acyl-carrier protein] + Malonyl-[acyl-carrier protein] <=> 3-Oxotetradecanoyl-[acp] + CO2 + Acyl-carrier protein (R04726, EC 2.3.1.179, 2.3.1.85). Catalysed by fatty acid synthase, animal type: FASN; 3-oxoacyl-[acyl-carrier-protein] synthase II: OXSM.
22) 3-Oxotetradecanoyl-[acp] => (3R)-3-Hydroxytetradecanoyl-[acyl-carrier protein]. (3R)-3-Hydroxytetradecanoyl-[acyl-carrier protein] + NADP+ <=> 3-Oxotetradecanoyl-[acp] + NADPH + H+ (R04566, EC 2.3.1.85, 1.1.1.-). Catalysed by fatty acid synthase, animal type: FASN; carbonyl reductase 4 / 3-oxoacyl-[acyl-carrier protein] reductase beta subunit: CBR4.
23) (3R)-3-Hydroxytetradecanoyl-[acyl-carrier protein] => trans-Tetradec-2-enoyl-[acp]. (3R)-3-Hydroxytetradecanoyl-[acyl-carrier protein] <=> trans-Tetradec-2-enoyl-[acp] + H2O (R04568, EC 2.3.1.85, 4.2.1.-). Catalysed by fatty acid synthase, animal type: FASN; 3-hydroxyacyl-thioester dehydratase, animal type: RPP14.
24) trans-Tetradec-2-enoyl-[acp] => Tetradecanoyl-[acp]. Tetradecanoyl-[acp] + NADP+ <=> trans-Tetradec-2-enoyl-[acp] + NADPH + H+ (R04967, EC 2.3.1.85, 1.3.1.-). Catalysed by fatty acid synthase, animal type: FASN; mitochondrial enoyl-[acyl-carrier protein] reductase / trans-2-enoyl-CoA reductase: MECR, 141140271.
25) Tetradecanoyl-[acp] + Malonyl-[acyl-carrier protein] => 3-Oxohexadecanoyl-[acp]. Tetradecanoyl-[acp] + Malonyl-[acyl-carrier protein] <=> 3-Oxohexadecanoyl-[acp] + CO2 + Acyl-carrier protein (R04968, EC 2.3.1.179, 2.3.1.85). Catalysed by fatty acid synthase, animal type: FASN; 3-oxoacyl-[acyl-carrier-protein] synthase II: OXSM.
26) 3-Oxohexadecanoyl-[acp] => (3R)-3-Hydroxypalmitoyl-[acyl-carrier protein]. (3R)-3-Hydroxypalmitoyl-[acyl-carrier protein] + NADP+ <=> 3-Oxohexadecanoyl-[acp] + NADPH + H+ (R04543, EC 2.3.1.85, 1.1.1.-). Catalysed by fatty acid synthase, animal type: FASN; carbonyl reductase 4 / 3-oxoacyl-[acyl-carrier protein] reductase beta subunit: CBR4.
27) (3R)-3-Hydroxypalmitoyl-[acyl-carrier protein] => trans-Hexadec-2-enoyl-[acp]. (3R)-3-Hydroxypalmitoyl-[acyl-carrier protein] <=> trans-Hexadec-2-enoyl-[acp] + H2O (R04544, EC 2.3.1.85, 4.2.1.-). Catalysed by fatty acid synthase, animal type: FASN; 3-hydroxyacyl-thioester dehydratase, animal type: RPP14.
28) trans-Hexadec-2-enoyl-[acp] => Hexadecanoyl-[acp]. Hexadecanoyl-[acp] + NADP+ <=> trans-Hexadec-2-enoyl-[acp] + NADPH + H+ (R04970, EC 2.3.1.85, 1.3.1.-). Catalysed by fatty acid synthase, animal type: FASN; mitochondrial enoyl-[acyl-carrier protein] reductase / trans-2-enoyl-CoA reductase: MECR, 141140271.

[beta-Oxidation (module M00087, complete in this genome)]
1) Palmitoyl-CoA => trans-Hexadec-2-enoyl-CoA. Palmitoyl-CoA + FAD <=> trans-Hexadec-2-enoyl-CoA + FADH2 (R01279, EC 1.3.3.6, 1.3.8.7, 1.3.8.8, 1.3.8.9). Catalysed by acyl-CoA oxidase: ACOX1 (141113191), ACOX3 (141117757); acyl-CoA dehydrogenase: ACADM (141103756); long-chain-acyl-CoA dehydrogenase: ACADL (141146847); very long chain acyl-CoA dehydrogenase: ACADVL (141134403).
2) trans-Hexadec-2-enoyl-CoA <=> (S)-3-Hydroxyhexadecanoyl-CoA. (S)-3-Hydroxyhexadecanoyl-CoA <=> trans-Hexadec-2-enoyl-CoA + H2O (R04738, EC 4.2.1.17). Catalysed by enoyl-CoA hydratase: ECHS1 (141106287); enoyl-CoA hydratase / 3-hydroxyacyl-CoA dehydrogenase / 3,2-trans-enoyl-CoA isomerase: EHHADH (141146819); enoyl-CoA hydratase / long-chain 3-hydroxyacyl-CoA dehydrogenase: HADHA (141139135).
3) (S)-3-Hydroxyhexadecanoyl-CoA <=> 3-Oxopalmitoyl-CoA. (S)-3-Hydroxyhexadecanoyl-CoA + NAD+ <=> 3-Oxopalmitoyl-CoA + NADH + H+ (R04737, EC 1.1.1.211, 1.1.1.35). Catalysed by 3-hydroxyacyl-CoA dehydrogenase: HADH (141110630); enoyl-CoA hydratase / 3-hydroxyacyl-CoA dehydrogenase / 3,2-trans-enoyl-CoA isomerase: EHHADH; enoyl-CoA hydratase / long-chain 3-hydroxyacyl-CoA dehydrogenase: HADHA.
4) 3-Oxopalmitoyl-CoA <=> Tetradecanoyl-CoA + Acetyl-CoA. Tetradecanoyl-CoA + Acetyl-CoA <=> CoA + 3-Oxopalmitoyl-CoA (R03991, EC 2.3.1.16). Catalysed by acetyl-CoA acyltransferase 2: ACAA2 (141131838); acetyl-CoA acyltransferase: HADHB (141139136); acetyl-CoA acyltransferase 1: ACAA1 (141144727).
5) Tetradecanoyl-CoA => trans-Tetradec-2-enoyl-CoA. Tetradecanoyl-CoA + FAD <=> trans-Tetradec-2-enoyl-CoA + FADH2 (R03990, EC 1.3.3.6, 1.3.8.7, 1.3.8.8, 1.3.8.9). Catalysed by acyl-CoA oxidase: ACOX1, ACOX3; acyl-CoA dehydrogenase: ACADM; long-chain-acyl-CoA dehydrogenase: ACADL; very long chain acyl-CoA dehydrogenase: ACADVL.
6) trans-Tetradec-2-enoyl-CoA <=> (S)-3-Hydroxytetradecanoyl-CoA. (S)-3-Hydroxytetradecanoyl-CoA <=> trans-Tetradec-2-enoyl-CoA + H2O (R04740, EC 4.2.1.17). Catalysed by enoyl-CoA hydratase: ECHS1; enoyl-CoA hydratase / 3-hydroxyacyl-CoA dehydrogenase / 3,2-trans-enoyl-CoA isomerase: EHHADH; enoyl-CoA hydratase / long-chain 3-hydroxyacyl-CoA dehydrogenase: HADHA.
7) (S)-3-Hydroxytetradecanoyl-CoA <=> 3-Oxotetradecanoyl-CoA. (S)-3-Hydroxytetradecanoyl-CoA + NAD+ <=> 3-Oxotetradecanoyl-CoA + NADH (R04739, EC 1.1.1.211, 1.1.1.35). Catalysed by 3-hydroxyacyl-CoA dehydrogenase: HADH; enoyl-CoA hydratase / 3-hydroxyacyl-CoA dehydrogenase / 3,2-trans-enoyl-CoA isomerase: EHHADH; enoyl-CoA hydratase / long-chain 3-hydroxyacyl-CoA dehydrogenase: HADHA.
8) 3-Oxotetradecanoyl-CoA <=> Lauroyl-CoA + Acetyl-CoA. Lauroyl-CoA + Acetyl-CoA <=> CoA + 3-Oxotetradecanoyl-CoA (R03858, EC 2.3.1.16). Catalysed by acetyl-CoA acyltransferase 2: ACAA2; acetyl-CoA acyltransferase: HADHB; acetyl-CoA acyltransferase 1: ACAA1.
9) Lauroyl-CoA => 2-trans-Dodecenoyl-CoA. Lauroyl-CoA + FAD <=> 2-trans-Dodecenoyl-CoA + FADH2 (R03857, EC 1.3.3.6, 1.3.8.7, 1.3.8.8). Catalysed by acyl-CoA oxidase: ACOX1, ACOX3; acyl-CoA dehydrogenase: ACADM; long-chain-acyl-CoA dehydrogenase: ACADL.
10) 2-trans-Dodecenoyl-CoA <=> (S)-3-Hydroxydodecanoyl-CoA. (S)-3-Hydroxydodecanoyl-CoA <=> 2-trans-Dodecenoyl-CoA + H2O (R04170, EC 4.2.1.17). Catalysed by enoyl-CoA hydratase: ECHS1; enoyl-CoA hydratase / 3-hydroxyacyl-CoA dehydrogenase / 3,2-trans-enoyl-CoA isomerase: EHHADH; enoyl-CoA hydratase / long-chain 3-hydroxyacyl-CoA dehydrogenase: HADHA.
11) (S)-3-Hydroxydodecanoyl-CoA <=> 3-Oxododecanoyl-CoA. (S)-3-Hydroxydodecanoyl-CoA + NAD+ <=> 3-Oxododecanoyl-CoA + NADH + H+ (R04741, EC 1.1.1.211, 1.1.1.35). Catalysed by 3-hydroxyacyl-CoA dehydrogenase: HADH; enoyl-CoA hydratase / 3-hydroxyacyl-CoA dehydrogenase / 3,2-trans-enoyl-CoA isomerase: EHHADH; enoyl-CoA hydratase / long-chain 3-hydroxyacyl-CoA dehydrogenase: HADHA.
12) 3-Oxododecanoyl-CoA <=> Decanoyl-CoA + Acetyl-CoA. Decanoyl-CoA + Acetyl-CoA <=> CoA + 3-Oxododecanoyl-CoA (R04742, EC 2.3.1.16). Catalysed by acetyl-CoA acyltransferase 2: ACAA2; acetyl-CoA acyltransferase: HADHB; acetyl-CoA acyltransferase 1: ACAA1.
13) Decanoyl-CoA => trans-Dec-2-enoyl-CoA. Decanoyl-CoA + FAD <=> trans-Dec-2-enoyl-CoA + FADH2 (R04754, EC 1.3.3.6, 1.3.8.7, 1.3.8.8). Catalysed by acyl-CoA oxidase: ACOX1, ACOX3; acyl-CoA dehydrogenase: ACADM; long-chain-acyl-CoA dehydrogenase: ACADL.
14) trans-Dec-2-enoyl-CoA <=> (S)-Hydroxydecanoyl-CoA. (S)-Hydroxydecanoyl-CoA <=> trans-Dec-2-enoyl-CoA + H2O (R04744, EC 4.2.1.17). Catalysed by enoyl-CoA hydratase: ECHS1; enoyl-CoA hydratase / 3-hydroxyacyl-CoA dehydrogenase / 3,2-trans-enoyl-CoA isomerase: EHHADH; enoyl-CoA hydratase / long-chain 3-hydroxyacyl-CoA dehydrogenase: HADHA.
15) (S)-Hydroxydecanoyl-CoA <=> 3-Oxodecanoyl-CoA. (S)-Hydroxydecanoyl-CoA + NAD+ <=> 3-Oxodecanoyl-CoA + NADH + H+ (R04743, EC 1.1.1.211, 1.1.1.35). Catalysed by 3-hydroxyacyl-CoA dehydrogenase: HADH; enoyl-CoA hydratase / 3-hydroxyacyl-CoA dehydrogenase / 3,2-trans-enoyl-CoA isomerase: EHHADH; enoyl-CoA hydratase / long-chain 3-hydroxyacyl-CoA dehydrogenase: HADHA.
16) 3-Oxodecanoyl-CoA <=> Octanoyl-CoA + Acetyl-CoA. Octanoyl-CoA + Acetyl-CoA <=> CoA + 3-Oxodecanoyl-CoA (R03778, EC 2.3.1.16). Catalysed by acetyl-CoA acyltransferase 2: ACAA2; acetyl-CoA acyltransferase: HADHB; acetyl-CoA acyltransferase 1: ACAA1.
17) Octanoyl-CoA => trans-Oct-2-enoyl-CoA. Octanoyl-CoA + FAD <=> trans-Oct-2-enoyl-CoA + FADH2 (R03777, EC 1.3.3.6, 1.3.8.7, 1.3.8.8). Catalysed by acyl-CoA oxidase: ACOX1, ACOX3; acyl-CoA dehydrogenase: ACADM; long-chain-acyl-CoA dehydrogenase: ACADL.
18) trans-Oct-2-enoyl-CoA <=> (S)-3-Hydroxyoctanoyl-CoA. (S)-3-Hydroxyoctanoyl-CoA <=> trans-Oct-2-enoyl-CoA + H2O (R04746, EC 4.2.1.17). Catalysed by enoyl-CoA hydratase: ECHS1; enoyl-CoA hydratase / 3-hydroxyacyl-CoA dehydrogenase / 3,2-trans-enoyl-CoA isomerase: EHHADH; enoyl-CoA hydratase / long-chain 3-hydroxyacyl-CoA dehydrogenase: HADHA.
19) (S)-3-Hydroxyoctanoyl-CoA <=> 3-Oxooctanoyl-CoA. (S)-3-Hydroxyoctanoyl-CoA + NAD+ <=> 3-Oxooctanoyl-CoA + NADH + H+ (R04745, EC 1.1.1.211, 1.1.1.35). Catalysed by 3-hydroxyacyl-CoA dehydrogenase: HADH; enoyl-CoA hydratase / 3-hydroxyacyl-CoA dehydrogenase / 3,2-trans-enoyl-CoA isomerase: EHHADH; enoyl-CoA hydratase / long-chain 3-hydroxyacyl-CoA dehydrogenase: HADHA.
20) 3-Oxooctanoyl-CoA <=> Hexanoyl-CoA + Acetyl-CoA. Hexanoyl-CoA + Acetyl-CoA <=> CoA + 3-Oxooctanoyl-CoA (R04747, EC 2.3.1.16). Catalysed by acetyl-CoA acyltransferase 2: ACAA2; acetyl-CoA acyltransferase: HADHB; acetyl-CoA acyltransferase 1: ACAA1.
21) Hexanoyl-CoA => trans-Hex-2-enoyl-CoA. Hexanoyl-CoA + FAD <=> trans-Hex-2-enoyl-CoA + FADH2 (R04751, EC 1.3.3.6, 1.3.8.1, 1.3.8.5, 1.3.8.7, 1.3.8.8). Catalysed by acyl-CoA oxidase: ACOX1, ACOX3; butyryl-CoA dehydrogenase: ACADS (141142869); acyl-CoA dehydrogenase: ACADM; long-chain-acyl-CoA dehydrogenase: ACADL; short-chain 2-methylacyl-CoA dehydrogenase: ACADSB (141105660).
22) trans-Hex-2-enoyl-CoA <=> (S)-Hydroxyhexanoyl-CoA. (S)-Hydroxyhexanoyl-CoA <=> trans-Hex-2-enoyl-CoA + H2O (R04749, EC 4.2.1.17). Catalysed by enoyl-CoA hydratase: ECHS1; enoyl-CoA hydratase / 3-hydroxyacyl-CoA dehydrogenase / 3,2-trans-enoyl-CoA isomerase: EHHADH; enoyl-CoA hydratase / long-chain 3-hydroxyacyl-CoA dehydrogenase: HADHA.
23) (S)-Hydroxyhexanoyl-CoA <=> 3-Oxohexanoyl-CoA. (S)-Hydroxyhexanoyl-CoA + NAD+ <=> 3-Oxohexanoyl-CoA + NADH + H+ (R04748, EC 1.1.1.211, 1.1.1.35). Catalysed by 3-hydroxyacyl-CoA dehydrogenase: HADH; enoyl-CoA hydratase / 3-hydroxyacyl-CoA dehydrogenase / 3,2-trans-enoyl-CoA isomerase: EHHADH; enoyl-CoA hydratase / long-chain 3-hydroxyacyl-CoA dehydrogenase: HADHA.
24) 3-Oxohexanoyl-CoA <=> Butanoyl-CoA + Acetyl-CoA. Acetyl-CoA + Butanoyl-CoA <=> CoA + 3-Oxohexanoyl-CoA (R01177, EC 2.3.1.16, 2.3.1.9). Catalysed by acetyl-CoA C-acetyltransferase: ACAT1 (141127237), ACAT2 (141140546); acetyl-CoA acyltransferase 2: ACAA2; acetyl-CoA acyltransferase: HADHB; acetyl-CoA acyltransferase 1: ACAA1.
